# Cardiolipin Biosynthesis CL(20:5(5Z,8Z,11Z,14Z,17Z)/20:4(5Z,8Z,11Z,14Z)/18:2(9Z,12Z)/14:0) (SMP0250728)

Organism: Homo sapiens
Category: Metabolite Pathway / Metabolic

## Description
Cardiolipin (CL) is an important component of the inner mitochondrial membrane where it constitutes about 20% of the total lipid composition. It is essential for the optimal function of numerous enzymes that are involved in mitochondrial energy metabolism (Wikipedia). Cardiolipin biosynthesis occurs mainly in the mitochondria, but there also exists an alternative synthesis route for CDP-diacylglycerol that takes place in the endoplasmic reticulum. This second route may supplement this pathway. All membrane-localized enzymes are coloured dark green in the image. First, dihydroxyacetone phosphate (or glycerone phosphate) from glycolysis is used by the cytosolic enzyme glycerol-3-phosphate dehydrogenase [NAD(+)] to synthesize sn-glycerol 3-phosphate. Second, the mitochondrial outer membrane enzyme glycerol-3-phosphate acyltransferase esterifies an acyl-group to the sn-1 position of sn-glycerol 3-phosphate to form 1-acyl-sn-glycerol 3-phosphate (lysophosphatidic acid or LPA). Third, the enzyme 1-acyl-sn-glycerol-3-phosphate acyltransferase converts LPA into phosphatidic acid (PA or 1,2-diacyl-sn-glycerol 3-phosphate) by esterifying an acyl-group to the sn-2 position of the glycerol backbone. PA is then transferred to the inner mitochondrial membrane to continue cardiolipin synthesis. Fourth, magnesium-dependent phosphatidate cytidylyltransferase catalyzes the conversion of PA into CDP-diacylglycerol. Fifth, CDP-diacylglycerol--glycerol-3-phosphate 3-phosphatidyltransferase synthesizes phosphatidylglycerophosphate (PGP). Sixth, phosphatidylglycerophosphatase and protein-tyrosine phosphatase dephosphorylates PGP to form phosphatidylglycerol (PG). Last, cardiolipin synthase catalyzes the synthesis of cardiolipin by transferring a phosphatidyl group from a second CDP-diacylglycerol to PG. It requires a divalent metal cation cofactor.

## Reactions among these elements
1. Dihydroxyacetone phosphate + NADH => Glycerol 3-phosphate + NAD; catalyst: Glycerol-3-phosphate dehydrogenase [NAD(+)], cytoplasmic (GPD1)
2. Eicosapentaenoyl-CoA + Glycerol 3-phosphate => Coenzyme A + LysoPA(20:5(5Z,8Z,11Z,14Z,17Z)/0:0); catalyst: Glycerol-3-phosphate acyltransferase (GPAM)

## Proteins
Glycerol-3-phosphate dehydrogenase [NAD(+)], cytoplasmic (GPD1, P21695); 1-Acyl-sn-glycerol-3-phosphate acyltransferase epsilon (AGPAT5, Q9NUQ2); Phosphatidate cytidylyltransferase 2 (CDS2, O95674); CDP-diacylglycerol--glycerol-3-phosphate 3-phosphatidyltransferase, mitochondrial (PGS1, Q32NB8); Phosphatidylglycerophosphatase and protein-tyrosine phosphatase 1 (PTPMT1, Q8WUK0); Cardiolipin synthase (CRLS1, Q9UJA2); Glycerol-3-phosphate acyltransferase

## Genes in the diagram
GPAM

## Metabolites
Arachidonyl-CoA; Coenzyme A; Cytidine monophosphate; Cytidine triphosphate; Dihydroxyacetone phosphate; Eicosapentaenoyl-CoA; Glycerol 3-phosphate; Hydrogen Ion; LysoPA(20:5(5Z,8Z,11Z,14Z,17Z)/0:0); NAD; NADH; PA(20:5(5Z,8Z,11Z,14Z,17Z)/20:4(5Z,8Z,11Z,14Z)); PG(16:0/16:0); Phosphate; Pyrophosphate; Water

## References
PMID 16678169, PMID 21173190, PMID 22409430, PMID 18238778, PMID 16460752, PMID 24549054, PMID 7772607, PMID 14702039, PMID 17974005